A KEGG organism pathway
Organism: Sporomusa ovata (Prokaryotes > Bacteria > other Bacillota > Sporomusa)
Derived from the reference map by orthology, which does not show that the pathway is active here.
Only part of this genome's gene assignments is listed here. (part 3 of 6)

Reaction sequence 44 (genes listed for only part of it)
(7) 7,8-Dihydroneopterin <=> 6-(Hydroxymethyl)-7,8-dihydropterin. 7,8-Dihydroneopterin <=> Glycolaldehyde + 6-(Hydroxymethyl)-7,8-dihydropterin (R03504, EC 4.1.2.25). Catalysed by 7,8-dihydroneopterin aldolase/epimerase/oxygenase: folB (SOV_18180).
(8) 6-(Hydroxymethyl)-7,8-dihydropterin <=> 6-Hydroxymethyl-7,8-dihydropterin diphosphate. ATP + 6-(Hydroxymethyl)-7,8-dihydropterin <=> AMP + 6-Hydroxymethyl-7,8-dihydropterin diphosphate (R03503, EC 2.7.6.3). Catalysed by 2-amino-4-hydroxy-6-hydroxymethyldihydropteridine diphosphokinase: folK (SOV_18190).
(9) From the product of step 7: 6-(Hydroxymethyl)-7,8-dihydropterin <=> Dihydropteroate. 6-(Hydroxymethyl)-7,8-dihydropterin + 4-Aminobenzoate <=> Dihydropteroate + H2O (R03066, EC 2.5.1.15). Catalysed by dihydropteroate synthase: folP_1 (SOV_18170); dihydropteroate synthase type 1: folP_2 (SOV_36900).
(10) From the product of step 8: 6-Hydroxymethyl-7,8-dihydropterin diphosphate <=> Dihydropteroate. 6-Hydroxymethyl-7,8-dihydropterin diphosphate + 4-Aminobenzoate <=> Diphosphate + Dihydropteroate (R03067, EC 2.5.1.15). Catalysed by dihydropteroate synthase: folP_1; dihydropteroate synthase type 1: folP_2.
(11) Dihydropteroate <=> Dihydrofolate. ATP + Dihydropteroate + L-Glutamate <=> ADP + Orthophosphate + Dihydrofolate (R02237, EC 6.3.2.12, 6.3.2.17). Catalysed by dihydrofolate synthase / folylpolyglutamate synthase: fgs (SOV_14490).
(12) Dihydrofolate <=> Tetrahydrofolate. Reaction R00936 or R00939.

Reaction sequence 45 (genes listed for only part of it)
(1) 5-Phospho-alpha-D-ribose 1-diphosphate + L-Glutamine <=> 5-Phosphoribosylamine. 5-Phosphoribosylamine + Diphosphate + L-Glutamate <=> L-Glutamine + 5-Phospho-alpha-D-ribose 1-diphosphate + H2O (R01072, EC 2.4.2.14). Catalysed by amidophosphoribosyltransferase: purF_1 (SOV_11170).
(2) 5-Phosphoribosylamine <=> 5'-Phosphoribosylglycinamide. ATP + 5-Phosphoribosylamine + Glycine <=> ADP + Orthophosphate + 5'-Phosphoribosylglycinamide (R04144, EC 6.3.4.13). Catalysed by phosphoribosylamine---glycine ligase: purD (SOV_36840).
(3) 5'-Phosphoribosylglycinamide <=> 5'-Phosphoribosyl-N-formylglycinamide. 10-Formyltetrahydrofolate + 5'-Phosphoribosylglycinamide <=> Tetrahydrofolate + 5'-Phosphoribosyl-N-formylglycinamide (R04325, EC 2.1.2.2). Catalysed by phosphoribosylglycinamide formyltransferase 1: purN (SOV_11190).
(4) 5'-Phosphoribosyl-N-formylglycinamide <=> 2-(Formamido)-N1-(5'-phosphoribosyl)acetamidine. ATP + 5'-Phosphoribosyl-N-formylglycinamide + L-Glutamine + H2O <=> ADP + Orthophosphate + 2-(Formamido)-N1-(5'-phosphoribosyl)acetamidine + L-Glutamate (R04463, EC 6.3.5.3). Catalysed by phosphoribosylformylglycinamidine synthase: purL (SOV_02720).
(5) 2-(Formamido)-N1-(5'-phosphoribosyl)acetamidine <=> Aminoimidazole ribotide. ATP + 2-(Formamido)-N1-(5'-phosphoribosyl)acetamidine <=> ADP + Orthophosphate + Aminoimidazole ribotide (R04208, EC 6.3.3.1). Catalysed by phosphoribosylformylglycinamidine cyclo-ligase: purM (SOV_11180).
(6) Aminoimidazole ribotide <=> 5-Carboxyamino-1-(5-phospho-D-ribosyl)imidazole. Reaction R07404.
(7) 5-Carboxyamino-1-(5-phospho-D-ribosyl)imidazole <=> 1-(5-Phospho-D-ribosyl)-5-amino-4-imidazolecarboxylate (R07405, EC 5.4.99.18). Catalysed by 5-(carboxyamino)imidazole ribonucleotide mutase: purE_1 (SOV_11150).
(8) 1-(5-Phospho-D-ribosyl)-5-amino-4-imidazolecarboxylate <=> 1-(5'-Phosphoribosyl)-5-amino-4-(N-succinocarboxamide)-imidazole. ATP + 1-(5-Phospho-D-ribosyl)-5-amino-4-imidazolecarboxylate + L-Aspartate <=> ADP + Orthophosphate + 1-(5'-Phosphoribosyl)-5-amino-4-(N-succinocarboxamide)-imidazole (R04591, EC 6.3.2.6). Catalysed by phosphoribosylaminoimidazole-succinocarboxamide synthase: purC (SOV_11160).
(9) 1-(5'-Phosphoribosyl)-5-amino-4-(N-succinocarboxamide)-imidazole <=> 1-(5'-Phosphoribosyl)-5-amino-4-imidazolecarboxamide. 1-(5'-Phosphoribosyl)-5-amino-4-(N-succinocarboxamide)-imidazole <=> Fumarate + 1-(5'-Phosphoribosyl)-5-amino-4-imidazolecarboxamide (R04559, EC 4.3.2.2). Catalysed by adenylosuccinate lyase: purB.
(10) 1-(5'-Phosphoribosyl)-5-amino-4-imidazolecarboxamide <=> 1-(5'-Phosphoribosyl)-5-formamido-4-imidazolecarboxamide. 10-Formyltetrahydrofolate + 1-(5'-Phosphoribosyl)-5-amino-4-imidazolecarboxamide <=> Tetrahydrofolate + 1-(5'-Phosphoribosyl)-5-formamido-4-imidazolecarboxamide (R04560, EC 2.1.2.3). Catalysed by phosphoribosylaminoimidazolecarboxamide formyltransferase / IMP cyclohydrolase: purH_1 (SOV_11200), purH_2 (SOV_27610).
(11) 1-(5'-Phosphoribosyl)-5-formamido-4-imidazolecarboxamide <=> IMP. IMP + H2O <=> 1-(5'-Phosphoribosyl)-5-formamido-4-imidazolecarboxamide (R01127, EC 3.5.4.10). Catalysed by phosphoribosylaminoimidazolecarboxamide formyltransferase / IMP cyclohydrolase: purH_1, purH_2.

Reaction sequence 46 (genes listed for only part of it)
(1) UDP-N-acetyl-alpha-D-glucosamine <=> UDP-3-O-(3-hydroxytetradecanoyl)-N-acetylglucosamine. (3R)-3-Hydroxytetradecanoyl-[acyl-carrier protein] + UDP-N-acetyl-alpha-D-glucosamine <=> Acyl-carrier protein + UDP-3-O-(3-hydroxytetradecanoyl)-N-acetylglucosamine (R04567, EC 2.3.1.129). Catalysed by UDP-N-acetylglucosamine acyltransferase: lpxA_1 (SOV_15140), lpxA_2 (SOV_41110).
(2) UDP-3-O-(3-hydroxytetradecanoyl)-N-acetylglucosamine <=> UDP-3-O-(3-hydroxytetradecanoyl)-D-glucosamine. UDP-3-O-(3-hydroxytetradecanoyl)-N-acetylglucosamine + H2O <=> UDP-3-O-(3-hydroxytetradecanoyl)-D-glucosamine + Acetate (R04587, EC 3.5.1.108). Catalysed by UDP-3-O-[3-hydroxymyristoyl] N-acetylglucosamine deacetylase: lpxC (SOV_41130).
(3) UDP-3-O-(3-hydroxytetradecanoyl)-D-glucosamine <=> UDP-2,3-bis(3-hydroxytetradecanoyl)glucosamine. UDP-3-O-(3-hydroxytetradecanoyl)-D-glucosamine + (3R)-3-Hydroxytetradecanoyl-[acyl-carrier protein] <=> UDP-2,3-bis(3-hydroxytetradecanoyl)glucosamine + Acyl-carrier protein (R04550, EC 2.3.1.191). Catalysed by UDP-3-O-[3-hydroxymyristoyl] glucosamine N-acyltransferase: lpxD (SOV_41180).
(4) UDP-2,3-bis(3-hydroxytetradecanoyl)glucosamine <=> Lipid X. UDP-2,3-bis(3-hydroxytetradecanoyl)glucosamine + H2O <=> UMP + Lipid X (R04549, EC 3.6.1.54). Catalysed by UDP-2,3-diacylglucosamine hydrolase: SOV_41100.
(5) UDP-2,3-bis(3-hydroxytetradecanoyl)glucosamine + Lipid X <=> Lipid A disaccharide. UDP-2,3-bis(3-hydroxytetradecanoyl)glucosamine + Lipid X <=> UDP + Lipid A disaccharide (R04606, EC 2.4.1.182). Catalysed by lipid-A-disaccharide synthase: lpxB (SOV_41090).
(6) Lipid A disaccharide <=> 2,3,2'3'-Tetrakis(3-hydroxytetradecanoyl)-D-glucosaminyl-1,6-beta-D-glucosamine 1,4'-bisphosphate. ATP + Lipid A disaccharide <=> ADP + 2,3,2'3'-Tetrakis(3-hydroxytetradecanoyl)-D-glucosaminyl-1,6-beta-D-glucosamine 1,4'-bisphosphate (R04657, EC 2.7.1.130). Catalysed by tetraacyldisaccharide 4'-kinase: lpxK (SOV_41060).
(7) 2,3,2'3'-Tetrakis(3-hydroxytetradecanoyl)-D-glucosaminyl-1,6-beta-D-glucosamine 1,4'-bisphosphate <=> 3-Deoxy-D-manno-octulosonyl-lipid IV(A). 2,3,2'3'-Tetrakis(3-hydroxytetradecanoyl)-D-glucosaminyl-1,6-beta-D-glucosamine 1,4'-bisphosphate + CMP-3-deoxy-D-manno-octulosonate <=> 3-Deoxy-D-manno-octulosonyl-lipid IV(A) + CMP (R04658, EC 2.4.99.12). Catalysed by 3-deoxy-D-manno-octulosonic-acid transferase: waaA (SOV_41070).
(8) 3-Deoxy-D-manno-octulosonyl-lipid IV(A) <=> KDO2-lipid IVA. 3-Deoxy-D-manno-octulosonyl-lipid IV(A) + CMP-3-deoxy-D-manno-octulosonate <=> KDO2-lipid IVA + CMP (R05074, EC 2.4.99.13). Catalysed by 3-deoxy-D-manno-octulosonic-acid transferase: waaA.
(9) KDO2-lipid IVA <=> Lauroyl-KDO2-lipid IV(A). Dodecanoyl-[acyl-carrier protein] + KDO2-lipid IVA <=> Lauroyl-KDO2-lipid IV(A) + Acyl-carrier protein (R05146, EC 2.3.1.241). Catalysed by Kdo2-lipid IVA lauroyltransferase/acyltransferase: SOV_41010, htrB (SOV_41160).
(10) Lauroyl-KDO2-lipid IV(A) <=> KDO2-lipid A. Reaction R05075.

Reaction sequence 47 (genes listed for only part of it)
(1) Cob(II)yrinate a,c diamide <=> Adenosyl cobyrinate a,c diamide. 2 ATP + 2 Cob(II)yrinate a,c diamide + [Reduced NADPH---hemoprotein reductase] <=> 2 Triphosphate + 2 Adenosyl cobyrinate a,c diamide + [Oxidized NADPH---hemoprotein reductase] (R12184, EC 2.5.1.17). Catalysed by cob(I)alamin adenosyltransferase: yvqK (SOV_27190); cob(I)alamin adenosyltransferase: cobO_1 (SOV_07190), cobO_2 (SOV_25250).
(2) Adenosyl cobyrinate a,c diamide <=> Adenosyl cobyrinate hexaamide. Adenosyl cobyrinate a,c diamide + 4 L-Glutamine + 4 ATP + 4 H2O <=> Adenosyl cobyrinate hexaamide + 4 L-Glutamate + 4 Orthophosphate + 4 ADP (R05225, EC 6.3.5.10). Catalysed by adenosylcobyric acid synthase: cobQ (SOV_16380).
(3) Adenosyl cobyrinate hexaamide <=> Adenosyl cobinamide. ATP + Adenosyl cobyrinate hexaamide + (R)-1-Aminopropan-2-ol <=> ADP + Orthophosphate + Adenosyl cobinamide (R07302, EC 6.3.1.10). Catalysed by adenosylcobinamide-phosphate synthase: SOV_16390.
(4) Adenosyl cobinamide <=> Adenosyl cobinamide phosphate. Adenosyl cobinamide + ATP <=> Adenosyl cobinamide phosphate + ADP (R05221, EC 2.7.1.156). Catalysed by adenosylcobinamide kinase / adenosylcobinamide-phosphate guanylyltransferase: cobU (SOV_16370). Alternatively: Adenosyl cobinamide + GTP <=> Adenosyl cobinamide phosphate + GDP (R06558, EC 2.7.1.156). Catalysed by adenosylcobinamide kinase / adenosylcobinamide-phosphate guanylyltransferase: cobU.
Alternative to steps 3-4: Adenosyl cobyrinate hexaamide <=> Adenosyl cobinamide phosphate. Adenosyl cobyrinate hexaamide + D-1-Aminopropan-2-ol O-phosphate + ATP <=> Adenosyl cobinamide phosphate + ADP + Orthophosphate (R06529, EC 6.3.1.10). Catalysed by adenosylcobinamide-phosphate synthase: SOV_16390.
(5) Adenosyl cobinamide phosphate <=> Adenosine-GDP-cobinamide. Adenosyl cobinamide phosphate + GTP <=> Adenosine-GDP-cobinamide + Diphosphate (R05222, EC 2.7.7.62). Catalysed by adenosylcobinamide kinase / adenosylcobinamide-phosphate guanylyltransferase: cobU.
(6) New starting compound: Dimethylbenzimidazole <=> N1-(5-Phospho-alpha-D-ribosyl)-5,6-dimethylbenzimidazole. Nicotinate D-ribonucleotide + Dimethylbenzimidazole <=> Nicotinate + N1-(5-Phospho-alpha-D-ribosyl)-5,6-dimethylbenzimidazole + H+ (R04148, EC 2.4.2.21). Catalysed by nicotinate-nucleotide--dimethylbenzimidazole phosphoribosyltransferase: cobT_3 (SOV_43880).
(7) N1-(5-Phospho-alpha-D-ribosyl)-5,6-dimethylbenzimidazole <=> alpha-Ribazole. Reaction R04594.
(8) Adenosine-GDP-cobinamide + alpha-Ribazole <=> Cobamide coenzyme. Cobamide coenzyme + GMP <=> Adenosine-GDP-cobinamide + alpha-Ribazole (R05223, EC 2.7.8.26). Catalysed by adenosylcobinamide-GDP ribazoletransferase: cobS (SOV_16400).

Reaction sequence 48 (genes listed for only part of it)
(1) GTP <=> 2,5-Diamino-6-(5-phospho-D-ribosylamino)pyrimidin-4(3H)-one. GTP + 4 H2O <=> Formate + 2,5-Diamino-6-(5-phospho-D-ribosylamino)pyrimidin-4(3H)-one + 2 Orthophosphate (R00425, EC 3.5.4.25). Catalysed by 3,4-dihydroxy 2-butanone 4-phosphate synthase / GTP cyclohydrolase II: ribBA (SOV_26730).
(2) 2,5-Diamino-6-(5-phospho-D-ribosylamino)pyrimidin-4(3H)-one <=> 5-Amino-6-(5'-phosphoribosylamino)uracil. 2,5-Diamino-6-(5-phospho-D-ribosylamino)pyrimidin-4(3H)-one + H2O <=> 5-Amino-6-(5'-phosphoribosylamino)uracil + Ammonia (R03459, EC 3.5.4.26). Catalysed by diaminohydroxyphosphoribosylaminopyrimidine deaminase / 5-amino-6-(5-phosphoribosylamino)uracil reductase: ribD (SOV_26750).
(3) 5-Amino-6-(5'-phosphoribosylamino)uracil <=> 5-Amino-6-(5'-phospho-D-ribitylamino)uracil. 5-Amino-6-(5'-phospho-D-ribitylamino)uracil + NADP+ <=> 5-Amino-6-(5'-phosphoribosylamino)uracil + NADPH + H+ (R03458, EC 1.1.1.193). Catalysed by diaminohydroxyphosphoribosylaminopyrimidine deaminase / 5-amino-6-(5-phosphoribosylamino)uracil reductase: ribD.
(4) 5-Amino-6-(5'-phospho-D-ribitylamino)uracil <=> 5-Amino-6-(1-D-ribitylamino)uracil. Reaction R07280.
(5) New starting compound: D-Ribulose 5-phosphate <=> L-3,4-Dihydroxybutan-2-one 4-phosphate. D-Ribulose 5-phosphate <=> L-3,4-Dihydroxybutan-2-one 4-phosphate + Formate (R07281, EC 4.1.99.12). Catalysed by 3,4-dihydroxy 2-butanone 4-phosphate synthase: ribB (SOV_02460); 3,4-dihydroxy 2-butanone 4-phosphate synthase / GTP cyclohydrolase II: ribBA.
(6) 5-Amino-6-(1-D-ribitylamino)uracil + L-3,4-Dihydroxybutan-2-one 4-phosphate <=> 6,7-Dimethyl-8-(D-ribityl)lumazine. 5-Amino-6-(1-D-ribitylamino)uracil + L-3,4-Dihydroxybutan-2-one 4-phosphate <=> 6,7-Dimethyl-8-(D-ribityl)lumazine + 2 H2O + Orthophosphate (R04457, EC 2.5.1.78). Catalysed by 6,7-dimethyl-8-ribityllumazine synthase: ribH (SOV_26720).
(7) 6,7-Dimethyl-8-(D-ribityl)lumazine <=> Riboflavin. 2 6,7-Dimethyl-8-(D-ribityl)lumazine <=> Riboflavin + 5-Amino-6-(1-D-ribitylamino)uracil (R00066, EC 2.5.1.9). Catalysed by riboflavin synthase: ribE (SOV_26740).
(8) Riboflavin <=> FMN. ATP + Riboflavin <=> ADP + FMN (R00549, EC 2.7.1.26). Catalysed by riboflavin kinase / FMN adenylyltransferase: ribF (SOV_18900).
(9) FMN <=> FAD. ATP + FMN <=> Diphosphate + FAD (R00161, EC 2.7.7.2). Catalysed by riboflavin kinase / FMN adenylyltransferase: ribF.

Reaction sequence 49
(1) ADP <=> dADP. dADP + Thioredoxin disulfide + H2O <=> Thioredoxin + ADP (R02017, EC 1.17.4.1). Catalysed by ribonucleoside-diphosphate reductase alpha chain: nrdZ (SOV_11590).
(2) dADP <=> dATP. ATP + dADP <=> ADP + dATP (R01137, EC 2.7.4.6). Catalysed by nucleoside-diphosphate kinase: ndk.
(3) New starting compound: GDP <=> dGDP. dGDP + Thioredoxin disulfide + H2O <=> GDP + Thioredoxin (R02019, EC 1.17.4.1). Catalysed by ribonucleoside-diphosphate reductase alpha chain: nrdZ.
(4) dGDP <=> dGTP. ATP + dGDP <=> ADP + dGTP (R01857, EC 2.7.4.6). Catalysed by nucleoside-diphosphate kinase: ndk.
(5) New starting compound: CDP <=> dCDP. dCDP + Thioredoxin disulfide + H2O <=> Thioredoxin + CDP (R02024, EC 1.17.4.1). Catalysed by ribonucleoside-diphosphate reductase alpha chain: nrdZ.
(6) dCDP <=> dCTP. ATP + dCDP <=> ADP + dCTP (R02326, EC 2.7.4.6). Catalysed by nucleoside-diphosphate kinase: ndk.
(7) New starting compound: UDP <=> dUDP. dUDP + Thioredoxin disulfide + H2O <=> Thioredoxin + UDP (R02018, EC 1.17.4.1). Catalysed by ribonucleoside-diphosphate reductase alpha chain: nrdZ.
(8) dUDP <=> dUTP. ATP + dUDP <=> ADP + dUTP (R02331, EC 2.7.4.6). Catalysed by nucleoside-diphosphate kinase: ndk.

Reaction sequence 50 (genes listed for only part of it)
(1) Acetyl-CoA + Oxaloacetate <=> Citrate. Reaction R00351 (citZ), as in step 1 of reaction sequence 17.
(2) Citrate <=> Isocitrate. Reaction R01325 (hacA), as in step 2 of reaction sequence 17. Then: Reaction R01900 (hacA), as in step 2 of reaction sequence 17. Alternatively: Reaction R01324 (hacA), as in step 2 of reaction sequence 17.
(3) Isocitrate <=> 2-Oxoglutarate. Reaction R00709 (icd), as in step 3 of reaction sequence 17.
(4) 2-Oxoglutarate + Enzyme N6-(lipoyl)lysine => [Dihydrolipoyllysine-residue succinyltransferase] S-succinyldihydrolipoyllysine. Reaction R00621 then R03316 or R01700.
(5) [Dihydrolipoyllysine-residue succinyltransferase] S-succinyldihydrolipoyllysine => Succinyl-CoA + Enzyme N6-(dihydrolipoyl)lysine. Reaction R02570.
(6) Enzyme N6-(dihydrolipoyl)lysine <=> Enzyme N6-(lipoyl)lysine. Reaction R07618 (lpd, pdhD), as in step 4 of reaction sequence 25.
Alternative to steps 4-5: 2-Oxoglutarate <=> Succinyl-CoA. 2 Reduced ferredoxin + Succinyl-CoA + CO2 + 2 H+ <=> 2 Oxidized ferredoxin + 2-Oxoglutarate + CoA (R01197, EC 1.2.7.11, 1.2.7.3). Catalysed by 2-oxoglutarate/2-oxoacid ferredoxin oxidoreductase subunit alpha: korA_1, korA_2, padG; 2-oxoglutarate/2-oxoacid ferredoxin oxidoreductase subunit beta: korB_1, korB_2, korB_3; 2-oxoglutarate ferredoxin oxidoreductase subunit delta: SOV_02590, SOV_10990, SOV_14130; 2-oxoglutarate ferredoxin oxidoreductase subunit gamma: porC_1 (SOV_02620), porC_2 (SOV_11020).
(7) Succinyl-CoA <=> Succinate. Reaction R00405 or R00432 or R00727 or R10343.
(8) Succinate <=> Fumarate. Reaction R02164.
(9) Fumarate <=> (S)-Malate. (S)-Malate <=> Fumarate + H2O (R01082, EC 4.2.1.2). Catalysed by fumarate hydratase subunit alpha: ttdA (SOV_11960); fumarate hydratase subunit beta: fumA (SOV_11970).
(10) (S)-Malate <=> Oxaloacetate. Reaction R00342 or R00361.

Reaction sequence 51 (genes listed for only part of it)
(1) Acetyl-CoA <=> Pyruvate. Reaction R01196 (korA_1, korA_2, padG, korB_1, korB_2, korB_3, nifJ_1, nifJ_2), as in the alternative to steps 1-3 of reaction sequence 25. Alternatively: Reaction R10866 (nifJ_1, nifJ_2), as in the alternative to steps 1-3 of reaction sequence 25.
(2) Pyruvate <=> Phosphoenolpyruvate. ATP + Pyruvate + Orthophosphate <=> AMP + Phosphoenolpyruvate + Diphosphate (R00206, EC 2.7.9.1). Catalysed by pyruvate, orthophosphate dikinase: ppdK (SOV_10670).
(3) Phosphoenolpyruvate <=> Oxaloacetate. Reaction R00345.
Alternative to steps 2-3: Pyruvate <=> Oxaloacetate. ATP + Pyruvate + HCO3- <=> ADP + Orthophosphate + Oxaloacetate (R00344, EC 6.4.1.1). Catalysed by pyruvate carboxylase: cfiA (SOV_10820).
(4) Oxaloacetate <=> (S)-Malate. Reaction R00342.
(5) (S)-Malate <=> Fumarate. Reaction R01082 (ttdA, fumA), as in step 9 of reaction sequence 50.
(6) Fumarate <=> Succinate. Reaction R02164 or R00402.
(7) Succinate <=> Succinyl-CoA. Reaction R00405.
(8) Succinyl-CoA <=> 2-Oxoglutarate. Reaction R01197 (korA_1, korA_2, padG, korB_1, korB_2, korB_3, SOV_02590, SOV_10990, SOV_14130, porC_1, porC_2), as in the alternative to steps 4-5 of reaction sequence 50.
(9) 2-Oxoglutarate <=> Isocitrate. Reaction R00267.
(10) Isocitrate <=> cis-Aconitate. Reaction R01900 (hacA), as in step 2 of reaction sequence 17.
(11) cis-Aconitate <=> Citrate. Reaction R01325 (hacA), as in step 2 of reaction sequence 17.
(12) Citrate <=> (3S)-Citryl-CoA. Reaction R01322.
(13) (3S)-Citryl-CoA <=> Oxaloacetate + Acetyl-CoA. Reaction R00354.

Reaction sequence 52 (genes listed for only part of it)
(1) Uroporphyrinogen III <=> Precorrin 2. Reaction R03194 (nasF), as in step 1 of reaction sequence 43.
(2) Precorrin 2 <=> Precorrin 3A. S-Adenosyl-L-methionine + Precorrin 2 <=> S-Adenosyl-L-homocysteine + Precorrin 3A + H+ (R03948, EC 2.1.1.130). Catalysed by precorrin-2/cobalt-factor-2 C20-methyltransferase: cbiL.
(3) Precorrin 3A <=> Precorrin 3B. Reaction R05217.
(4) Precorrin 3B <=> Precorrin 4. S-Adenosyl-L-methionine + Precorrin 3B <=> S-Adenosyl-L-homocysteine + Precorrin 4 (R05180, EC 2.1.1.131). Catalysed by precorrin-3B C17-methyltransferase / cobalt-factor III methyltransferase: cbiH.
(5) Precorrin 4 <=> Precorrin 5. S-Adenosyl-L-methionine + Precorrin 4 <=> S-Adenosyl-L-homocysteine + Precorrin 5 (R05181, EC 2.1.1.133). Catalysed by precorrin-4/cobalt-precorrin-4 C11-methyltransferase: cbiF.
(6) Precorrin 5 <=> Precorrin 6X. Reaction R05219.
(7) Precorrin 6X <=> Precorrin 6Y. Precorrin 6Y + NADP+ <=> Precorrin 6X + NADPH + H+ (R05150, EC 1.3.1.54). Catalysed by precorrin-6A/cobalt-precorrin-6A reductase: cobK.
(8) Precorrin 6Y <=> Precorrin 8X. Reaction R05149.
(9) Precorrin 8X <=> Hydrogenobyrinate (R05177, EC 5.4.99.61). Catalysed by precorrin-8X/cobalt-precorrin-8 methylmutase: cobH_1, cobH_2.
(10) Hydrogenobyrinate <=> Hydrogenobyrinate a,c diamide. Hydrogenobyrinate + 2 L-Glutamine + 2 ATP + 2 H2O <=> Hydrogenobyrinate a,c diamide + 2 Orthophosphate + 2 L-Glutamate + 2 ADP (R05224, EC 6.3.5.9). Catalysed by cobyrinic acid a,c-diamide synthase: cobB.
(11) Hydrogenobyrinate a,c diamide <=> Cob(II)yrinate a,c diamide. Hydrogenobyrinate a,c diamide + Cobalt ion + ATP + H2O <=> Cob(II)yrinate a,c diamide + Orthophosphate + ADP + H+ (R05227, EC 6.6.1.2). Catalysed by cobaltochelatase CobN: cobN_1 (SOV_25140), cobN_4 (SOV_26130).

Reaction sequence 53 (genes listed for only part of it)
(1) Sulfur-carrier protein <=> Adenylyl-[sulfur-carrier protein]. Sulfur-carrier protein + ATP <=> Adenylyl-[sulfur-carrier protein] + Diphosphate (R07459, EC 2.7.7.73). Catalysed by sulfur carrier protein ThiS adenylyltransferase: moeZ_3 (SOV_44660).
(2) Adenylyl-[sulfur-carrier protein] <=> Thiocarboxy-[sulfur-carrier protein]. Reaction R07461.
(3) New starting compound: L-Tyrosine <=> Iminoglycine. L-Tyrosine + S-Adenosyl-L-methionine + Reduced acceptor <=> Iminoglycine + 4-Cresol + 5'-Deoxyadenosine + L-Methionine + Acceptor (R10246, EC 4.1.99.19). Catalysed by 2-iminoacetate synthase: thiH_1 (SOV_29250), thiH_2 (SOV_44640).
(4) 1-Deoxy-D-xylulose 5-phosphate + Iminoglycine + Thiocarboxy-[sulfur-carrier protein] <=> 2-[(2R,5Z)-2-Carboxy-4-methylthiazol-5(2H)-ylidene]ethyl phosphate. 1-Deoxy-D-xylulose 5-phosphate + Iminoglycine + Thiocarboxy-[sulfur-carrier protein] <=> 2-[(2R,5Z)-2-Carboxy-4-methylthiazol-5(2H)-ylidene]ethyl phosphate + Sulfur-carrier protein + 2 H2O (R10247, EC 2.8.1.10). Catalysed by thiazole synthase: thiG (SOV_44650).
(5) 2-[(2R,5Z)-2-Carboxy-4-methylthiazol-5(2H)-ylidene]ethyl phosphate <=> 2-(2-Carboxy-4-methylthiazol-5-yl)ethyl phosphate. Reaction R09977.
(6) New starting compound: Aminoimidazole ribotide <=> 4-Amino-2-methyl-5-(phosphooxymethyl)pyrimidine. Aminoimidazole ribotide + S-Adenosyl-L-methionine <=> 4-Amino-2-methyl-5-(phosphooxymethyl)pyrimidine + 5'-Deoxyadenosine + L-Methionine + Formate + CO (R03472, EC 4.1.99.17). Catalysed by phosphomethylpyrimidine synthase: thiC_1 (SOV_10810), thiC_2 (SOV_28610).
(7) 4-Amino-2-methyl-5-(phosphooxymethyl)pyrimidine <=> 4-Amino-5-hydroxymethyl-2-methylpyrimidine diphosphate. Reaction R04509 (thiD), as in step 3 of reaction sequence 29.
(8) 4-Amino-5-hydroxymethyl-2-methylpyrimidine diphosphate + 2-(2-Carboxy-4-methylthiazol-5-yl)ethyl phosphate <=> Thiamin monophosphate. 4-Amino-5-hydroxymethyl-2-methylpyrimidine diphosphate + 2-(2-Carboxy-4-methylthiazol-5-yl)ethyl phosphate <=> Thiamin monophosphate + Diphosphate + CO2 (R10712, EC 2.5.1.3). Catalysed by thiamine-phosphate pyrophosphorylase: tenI, thiE.
(9) Thiamin monophosphate <=> Thiamin diphosphate. ATP + Thiamin monophosphate <=> ADP + Thiamin diphosphate (R00617, EC 2.7.4.16). Catalysed by thiamine-monophosphate kinase: thiL (SOV_10020).

Reaction sequence 54 (genes listed for only part of it)
(1) L-Glutamate <=> L-Glutamyl-tRNA(Glu). tRNA(Glu) + L-Glutamate + ATP <=> L-Glutamyl-tRNA(Glu) + Diphosphate + AMP (R05578, EC 6.1.1.17, 6.1.1.24). Catalysed by glutamyl-tRNA synthetase: gltX1 (SOV_31200), gltX2 (SOV_41800); nondiscriminating glutamyl-tRNA synthetase: gltX (SOV_03650).
(2) L-Glutamyl-tRNA(Glu) <=> (S)-4-Amino-5-oxopentanoate. L-Glutamyl-tRNA(Glu) + NADPH + H+ <=> (S)-4-Amino-5-oxopentanoate + tRNA(Glu) + NADP+ (R04109, EC 1.2.1.70). Catalysed by glutamyl-tRNA reductase: hemA (SOV_45940).
(3) (S)-4-Amino-5-oxopentanoate <=> 5-Aminolevulinate. 5-Aminolevulinate <=> (S)-4-Amino-5-oxopentanoate (R02272, EC 5.4.3.8). Catalysed by glutamate-1-semialdehyde 2,1-aminomutase: hemL (SOV_45900).
(4) 5-Aminolevulinate <=> Porphobilinogen. 2 5-Aminolevulinate <=> Porphobilinogen + 2 H2O (R00036, EC 4.2.1.24). Catalysed by porphobilinogen synthase: hemB (SOV_45910).
(5) Porphobilinogen <=> Hydroxymethylbilane. 4 Porphobilinogen + H2O <=> Hydroxymethylbilane + 4 Ammonia (R00084, EC 2.5.1.61). Catalysed by hydroxymethylbilane synthase: hemC (SOV_45930).
(6) Hydroxymethylbilane <=> Uroporphyrinogen III. Hydroxymethylbilane <=> Uroporphyrinogen III + H2O (R03165, EC 4.2.1.75). Catalysed by uroporphyrinogen III methyltransferase / synthase: nasF.
(7) Uroporphyrinogen III <=> Coproporphyrinogen III. Uroporphyrinogen III <=> Coproporphyrinogen III + 4 CO2 (R03197, EC 4.1.1.37). Catalysed by uroporphyrinogen decarboxylase: hemE_1 (SOV_08010), hemE_2 (SOV_08150), hemE_4 (SOV_32180), SOV_42910, hemE_5 (SOV_47190).
(8) Coproporphyrinogen III <=> Protoporphyrinogen IX. Reaction R03220 or R06895.
(9) Protoporphyrinogen IX <=> Protoporphyrin. Reaction R03222 or R09489 or R12605.
(10) Protoporphyrin <=> Heme. Reaction R00310.

Reaction sequence 55 (genes listed for only part of it)
(1) GTP <=> Formamidopyrimidine nucleoside triphosphate. Reaction R00428 (folE2), as in step 1 of reaction sequence 44.
(2) Formamidopyrimidine nucleoside triphosphate <=> 2,5-Diaminopyrimidine nucleoside triphosphate. Reaction R05046 (folE2), as in step 2 of reaction sequence 44.
(3) 2,5-Diaminopyrimidine nucleoside triphosphate <=> 2,5-Diamino-6-(5'-triphosphoryl-3',4'-trihydroxy-2'-oxopentyl)-amino-4-oxopyrimidine. Reaction R05048 (folE2), as in step 3 of reaction sequence 44.
(4) 2,5-Diamino-6-(5'-triphosphoryl-3',4'-trihydroxy-2'-oxopentyl)-amino-4-oxopyrimidine <=> 7,8-Dihydroneopterin 3'-triphosphate. Reaction R04639 (folE2), as in step 4 of reaction sequence 44.
(5) 7,8-Dihydroneopterin 3'-triphosphate <=> 6-Carboxy-5,6,7,8-tetrahydropterin. 7,8-Dihydroneopterin 3'-triphosphate + H2O <=> 6-Carboxy-5,6,7,8-tetrahydropterin + Acetaldehyde + Triphosphate (R09959, EC 4.1.2.50). Catalysed by 6-pyruvoyltetrahydropterin/6-carboxytetrahydropterin synthase: queD (SOV_26360).
(6) 6-Carboxy-5,6,7,8-tetrahydropterin <=> 7-Carboxy-7-carbaguanine. 6-Carboxy-5,6,7,8-tetrahydropterin <=> 7-Carboxy-7-carbaguanine + Ammonia (R10002, EC 4.3.99.3). Catalysed by 7-carboxy-7-deazaguanine synthase: queE (SOV_24850).
(7) 7-Carboxy-7-carbaguanine <=> 7-Cyano-7-carbaguanine. 2 ATP + Ammonia + 7-Carboxy-7-carbaguanine <=> 2 AMP + 2 Diphosphate + 7-Cyano-7-carbaguanine (R09978, EC 6.3.4.20). Catalysed by 7-cyano-7-deazaguanine synthase: queC (SOV_24840).
(8) 7-Cyano-7-carbaguanine <=> 7-Aminomethyl-7-carbaguanine. Reaction R07605.

Reaction sequence 56
(1) L-Glutamine <=> Carbamoyl phosphate. 2 ATP + L-Glutamine + HCO3- + H2O <=> 2 ADP + Orthophosphate + L-Glutamate + Carbamoyl phosphate (R00575, EC 6.3.5.5). Catalysed by carbamoyl-phosphate synthase large subunit: carB (SOV_28660); carbamoyl-phosphate synthase small subunit: carA (SOV_28670).
(2) Carbamoyl phosphate <=> N-Carbamoyl-L-aspartate. Carbamoyl phosphate + L-Aspartate <=> Orthophosphate + N-Carbamoyl-L-aspartate (R01397, EC 2.1.3.2). Catalysed by aspartate carbamoyltransferase catalytic subunit: pyrB (SOV_28690).
(3) N-Carbamoyl-L-aspartate <=> (S)-Dihydroorotate. (S)-Dihydroorotate + H2O <=> N-Carbamoyl-L-aspartate (R01993, EC 3.5.2.3). Catalysed by dihydroorotase: pyrC_1 (SOV_24870), pyrC_2 (SOV_28680).
(4) (S)-Dihydroorotate <=> Orotate. (S)-Dihydroorotate + NAD+ <=> Orotate + H+ + NADH (R01869, EC 1.3.1.14). Catalysed by dihydroorotate dehydrogenase electron transfer subunit: pyrK (SOV_28650); dihydroorotate dehydrogenase (NAD+) catalytic subunit: pyrD (SOV_28640).
(5) Orotate + 5-Phospho-alpha-D-ribose 1-diphosphate <=> Orotidine 5'-phosphate. Orotidine 5'-phosphate + Diphosphate <=> Orotate + 5-Phospho-alpha-D-ribose 1-diphosphate (R01870, EC 2.4.2.10). Catalysed by orotate phosphoribosyltransferase: pyrE (SOV_28620).
(6) Orotidine 5'-phosphate <=> UMP. Orotidine 5'-phosphate <=> UMP + CO2 (R00965, EC 4.1.1.23). Catalysed by orotidine-5'-phosphate decarboxylase: pyrF_1 (SOV_24860), pyrF_2 (SOV_28630).

Reaction sequence 57 (genes listed for only part of it)
(1) Malonyl-[acyl-carrier protein] <=> Malonyl-[acp] methyl ester. Reaction R09543.
(2) Malonyl-[acp] methyl ester <=> 3-Ketoglutaryl-[acp] methyl ester. Malonyl-[acp] methyl ester + Malonyl-[acyl-carrier protein] <=> 3-Ketoglutaryl-[acp] methyl ester + CO2 + Acyl-carrier protein (R10115, EC 2.3.1.179). Catalysed by 3-oxoacyl-[acyl-carrier-protein] synthase II: fabF.
(3) 3-Ketoglutaryl-[acp] methyl ester <=> 3-Hydroxyglutaryl-[acp] methyl ester. 3-Ketoglutaryl-[acp] methyl ester + NADPH + H+ <=> 3-Hydroxyglutaryl-[acp] methyl ester + NADP+ (R10116, EC 1.1.1.100). Catalysed by 3-oxoacyl-[acyl-carrier protein] reductase: fabG.
(4) 3-Hydroxyglutaryl-[acp] methyl ester <=> Enoylglutaryl-[acp] methyl ester. 3-Hydroxyglutaryl-[acp] methyl ester <=> Enoylglutaryl-[acp] methyl ester + H2O (R10117, EC 4.2.1.59). Catalysed by 3-hydroxyacyl-[acyl-carrier-protein] dehydratase: fabZ.
(5) Enoylglutaryl-[acp] methyl ester <=> Glutaryl-[acp] methyl ester. Reaction R10118.
(6) Glutaryl-[acp] methyl ester <=> 3-Ketopimeloyl-[acp] methyl ester. Glutaryl-[acp] methyl ester + Malonyl-[acyl-carrier protein] <=> 3-Ketopimeloyl-[acp] methyl ester + CO2 + Acyl-carrier protein (R10119, EC 2.3.1.179). Catalysed by 3-oxoacyl-[acyl-carrier-protein] synthase II: fabF.
(7) 3-Ketopimeloyl-[acp] methyl ester <=> 3-Hydroxypimeloyl-[acp] methyl ester. 3-Ketopimeloyl-[acp] methyl ester + NADPH + H+ <=> 3-Hydroxypimeloyl-[acp] methyl ester + NADP+ (R10120, EC 1.1.1.100). Catalysed by 3-oxoacyl-[acyl-carrier protein] reductase: fabG.
(8) 3-Hydroxypimeloyl-[acp] methyl ester <=> Enoylpimeloyl-[acp] methyl ester. 3-Hydroxypimeloyl-[acp] methyl ester <=> Enoylpimeloyl-[acp] methyl ester + H2O (R10121, EC 4.2.1.59). Catalysed by 3-hydroxyacyl-[acyl-carrier-protein] dehydratase: fabZ.
(9) Enoylpimeloyl-[acp] methyl ester <=> Pimeloyl-[acyl-carrier protein] methyl ester. Reaction R10122.
(10) Pimeloyl-[acyl-carrier protein] methyl ester <=> Pimeloyl-[acyl-carrier protein]. Reaction R09725.

Reaction sequence 58
(1) UDP <=> dUDP. Reaction R02018 (nrdZ), as in step 7 of reaction sequence 49.
(2) dUDP <=> dUTP. Reaction R02331 (ndk), as in step 8 of reaction sequence 49.
(3) dUTP <=> dUMP. dUTP + H2O <=> dUMP + Diphosphate (R02100, EC 3.6.1.23). Catalysed by dUTP diphosphatase: dut (SOV_18970).
(4) dUMP <=> dTMP. 5,10-Methylenetetrahydrofolate + dUMP + NADPH + H+ <=> Tetrahydrofolate + dTMP + NADP+ (R06613, EC 2.1.1.148). Catalysed by thymidylate synthase (FAD): thyX (SOV_03690).
(5) dTMP <=> dTDP. ATP + dTMP <=> ADP + dTDP (R02094, EC 2.7.4.9). Catalysed by dTMP kinase: tmk (SOV_01910).
(6) dTDP <=> dTTP. ATP + dTDP <=> ADP + dTTP (R02093, EC 2.7.4.6). Catalysed by nucleoside-diphosphate kinase: ndk.

Reaction sequence 59
(1) L-Valine <=> 3-Methyl-2-oxobutanoic acid. Reaction R01214 (ilvK, ilvE_1, ilvE_2), as in step 5 of reaction sequence 2.

This pathway is Metabolic pathways - Sporomusa ovata.
KEGG pathway sova01100
